Oscillatoria-nigro-viridis (paromita98/RECONSTRUCTION-OF-GENOME-SCALE-METABOLIC-MODEL): TCA cycle II (plants and fungi)
Organism: an organism or community that the file does not name
20 reactions and 5 genes.

reaction | equation | compartment | EC | gene rule | PMID
(S)-malate:NAD+ oxidoreductase | NAD + L-Malate ⇌ H+ + NADH + Oxaloacetate | cytosol | 1.1.1.37 | NC_019729_1_5493174_5493995 | -
acetyl-CoA:oxaloacetate C-acetyltransferase (thioester-hydrolysing) | H2O + Acetyl-CoA + Oxaloacetate → H+ + CoA + Citrate | cytosol | 2.3.3.3, 2.3.3.16, 2.3.3.1, 4.1.3.7 | NC_019729_1_2637468_2636383 | -
citrate hydroxymutase | Citrate ⇌ Isocitrate | cytosol | 4.2.1.3, 4.2.1.4 | NC_019729_1_5505146_5507746 | -
Isocitrate:NAD+ oxidoreductase (decarboxylating) | NAD + Isocitrate → CO2 + NADH + 2-Oxoglutarate | cytosol | 1.1.1.286, 1.1.1.41 | - | -
isocitrate hydro-lyase (cis-aconitate-forming) | Isocitrate ⇌ H2O + cis-Aconitate | cytosol | 4.2.1.3, 4.2.1.4 | NC_019729_1_5505146_5507746 | -
citrate hydro-lyase (cis-aconitate-forming) | Citrate ⇌ H2O + cis-Aconitate | cytosol | 4.2.1.3, 4.2.1.4 | NC_019729_1_5505146_5507746 | -
isocitrate hydro-lyase (cis-aconitate-forming) | D-threo-Isocitric acid ⇌ H2O + cis-Aconitate | cytosol | 4.2.1.3, 4.2.1.4 | NC_019729_1_5505146_5507746 | -
isocitrate hydro-lyase (cis-aconitate-forming) | D-erythro-Isocitric acid ⇌ H2O + cis-Aconitate | cytosol | 4.2.1.3, 4.2.1.4 | NC_019729_1_5505146_5507746 | -
citrate hydroxymutase | Citrate ⇌ D-threo-Isocitric acid | cytosol | 4.2.1.3, 4.2.1.4 | NC_019729_1_5505146_5507746 | -
isocitrate dehydrogenase (NAD+) | NAD + D-threo-Isocitric acid → CO2 + NADH + 2-Oxoglutarate | cytosol | 1.1.1.286, 1.1.1.41 | - | -
citrate hydroxymutase | Citrate ⇌ D-erythro-Isocitric acid | cytosol | 4.2.1.3, 4.2.1.4 | NC_019729_1_5505146_5507746 | -
(S)-malate hydro-lyase (fumarate-forming) | L-Malate ⇌ H2O + Fumarate | cytosol | 4.2.1.2 | NC_019729_1_2563492_2564862 | -
fumarate reductase | Fumarate + Menaquinol 8 → Succinate + Menaquinone 8 | cytosol | 1.3.5.1 | - | -
Succinate:CoA ligase (ADP-forming) | ATP + CoA + Succinate ⇌ Phosphate + ADP + Succinyl-CoA | cytosol | 6.2.1.5 | - | -
fumarate reductase complex (i.e. FRD, involved in anaerobic respiration, repressed in aerobic respiration) | Succinate + Ubiquinone-8 → Fumarate + Ubiquinol-8 | cytosol | 1.3.5.1 | NC_019729_1_870793_869066 | -
fumarate reductase | Fumarate + 2-Demethylmenaquinol 8 → Succinate + 2-Demethylmenaquinone 8 | cytosol | 1.3.5.1 | - | -
Succinic dehydrogenase | Succinate + Ubiquinone-6 → Fumarate + Ubiquinol-6 | cytosol | 1.3.5.1 | NC_019729_1_870793_869066 | -
succinate dehydrogenase (menaquinol 7:0 proton) | Fumarate [cytosol] + mql7 [extracellular space] ⇌ Succinate [cytosol] + Menaquinone 7 [extracellular space] | several | 1.3.5.1 | - | -
succinate dehydrogenase (methylmenaquinol 7: 0proton) | Fumarate [cytosol] + methymenaquinol 7 [extracellular space] → Succinate [cytosol] + methylmenaquinone 7 [extracellular space] | several | 1.3.5.1 | - | -
Itaconate:CoA ligase (ADP-forming) | H+ + ATP + CoA + Itaconate ⇌ Phosphate + ADP + Itaconyl-CoA | cytosol | 6.2.1.5 | - | -